488.146 (emmamglass/PATHGENN): beta-Alanine metabolism
Organism: Neisseria mucosa
4 reactions and 4 genes.
The model file names no subsystems; reactions are grouped by the subsystem or pathway that their identifiers have in BiGG, VMH, KEGG or MetaCyc, so a group may be only a fragment of its pathway.
The model names genes by KEGG entries, such as dex:HWD60_13890. These are probably homologs, not this organism's own genes.

- 3-Hydroxypropanoyl-CoA <-> Acrylyl-CoA + H2O in the cytosol. 3-Hydroxypropionyl-CoA hydro-lyase (EC 4.2.1.116, 4.2.1.17), encoded by dex:HWD60_13890.
- L-Aspartate + H+ -> beta-Alanine + CO2 in the cytosol. L-Aspartate 1-Carboxy-Lyase (Beta-Alanine-Forming) (EC 4.1.1.11, 4.1.1.15), encoded by nfv:FAH67_04910.
- 3-Aminopropanal + H2O + NAD <-> NADH + 2 H+ + beta-Alanine in the cytosol. 3-aminopropanal:NAD+ oxidoreductase (EC 1.2.1.-, 1.2.1.19, 1.2.1.3), encoded by nsf:FAH66_01885.
- ATP + beta-Alanine + Pantoate -> PPi + AMP + 2 H+ + PAN in the cytosol. Pantoate:Beta-Alanine Ligase (Amp-Forming) (EC 6.3.2.1), encoded by nsf:FAH66_05385.